A KEGG organism pathway
Organism: Mannheimia haemolytica D174 (Prokaryotes > Bacteria > other Gammaproteobacteria > Mannheimia)
Genes are placed on KEGG's reference pathway by orthology. The organism may not use every step.

[Interactions and regulation (reference wiring, genes placed by orthology)]
  J451_01865 [cpxA] activates J451_01870 [cpxR].
  J451_01870 [cpxR] induces expression of J451_10085 [dsbA].
  J451_01120 [sapD] binds J451_01110 [sapB].
  J451_04530 [sapF] binds J451_01115 [sapC].
  J451_01490 [acrA] binds J451_01495 [acrB].
  J451_13280 [lpxA] activates KDO2-lipid A.

[Genes]
  J451_01110: peptide ABC transporter permease [K19227]
  J451_01115: peptide ABC transporter permease [K19228]
  J451_01120: peptide ABC transporter ATP-binding protein [K19229]
  J451_04530: peptide ABC transporter ATP-binding protein [K19230]
  J451_01865: hypothetical protein [K07640; EC 2.7.13.3]
  J451_01870: hypothetical protein [K07662]
  J451_10085: thiol:disulfide interchange protein [K03673; EC 1.8.4.15]
  J451_01490: membrane protein [K03585]
  J451_01495: transporter [K18138]
  J451_13280: UDP-N-acetylglucosamine acyltransferase [K00677; EC 2.3.1.129]

Name of this pathway: Cationic antimicrobial peptide (CAMP) resistance - Mannheimia haemolytica D174
KEGG pathway mhao01503
Class: Human Diseases > Drug resistance: antimicrobial
